One subsystem of Model Exported from COBRA Toolbox (hongzhonglu/yeast_GEM_multi_omics_analysis), a genome-scale metabolic model of Saccharomyces cerevisiae S288C: 24 reactions and 20 genes.

1. pyruvate decarboxylase (aldedyde-forming)
   2-oxobutanoate + H+ -> CO2 + propanal  (cytoplasm)
   Genes: PDC6 or PDC1 or PDC5
   Note: added for FA ester pathways (PR #190)

2. aldehyde dehydrogenase (1-propanol, NAD)
   H+ + NADH + propanal -> NAD + propanol  (cytoplasm)
   Genes: ADH5 or SFA1 or ADH1
   Note: added for FA ester pathways (PR #190)

3. aldehyde dehydrogenase (1-propanol, NADP)
   H+ + NADPH + propanal -> NADP(+) + propanol  (cytoplasm)
   Genes: ADH7 or YPR1 or ADH6
   Note: added for FA ester pathways (PR #190)

4. aldehyde dehydrogenase
   H2O + NAD + propanal <-> H+ + NADH + propionate  (cytoplasm)
   Genes: ALD2 or ALD3 or ALD4
   Note: added for FA ester pathways (PR #190)

5. aldehyde dehydrogenase (1-propanol, NAD)
   H+ + NADH + propanal -> NAD + propanol  (cytoplasm)
   Genes: ADH4 or ADH3
   Note: added for FA ester pathways (PR #190)

6. aldehyde dehydrogenase (methionol, NAD)
   H+ + NADH + methional -> NAD + methionol  (cytoplasm)
   Genes: ADH5 or SFA1 or ADH1
   Note: added for FA ester pathways (PR #190)

7. aldehyde dehydrogenase (methionol, NAD)
   H+ + NADH + methional -> NAD + methionol  (cytoplasm)
   Genes: ADH4 or ADH3
   Note: added for FA ester pathways (PR #190)

8. aldehyde dehydrogenase (methionol, NADP)
   H+ + NADPH + methional -> NADP(+) + methionol  (cytoplasm)
   Genes: ADH7 or YPR1 or ADH6
   Note: added for FA ester pathways (PR #190)

9. pyruvate decarboxylase (hydroxy-phenyl)
   3-(4-hydroxyphenyl)pyruvate + H+ -> CO2 + (4-hydroxyphenyl)acetaldehyde  (cytoplasm)
   Genes: PDC6 or PDC1 or PDC5
   Note: added for FA ester pathways (PR #190)

10. aldehyde dehydrogenase (tyrosol, NAD)
   H+ + NADH + (4-hydroxyphenyl)acetaldehyde -> NAD + tyrosol  (cytoplasm)
   Genes: ADH5 or SFA1 or ADH1
   Note: added for FA ester pathways (PR #190)

11. aldehyde dehydrogenase (tyrosol, NADP)
   H+ + NADPH + (4-hydroxyphenyl)acetaldehyde -> NADP(+) + tyrosol  (cytoplasm)
   Genes: ADH7 or YPR1 or ADH6
   Note: added for FA ester pathways (PR #190)

12. aldehyde dehydrogenase (tyrosol, NAD)
   H+ + NADH + (4-hydroxyphenyl)acetaldehyde -> NAD + tyrosol  (cytoplasm)
   Genes: ADH4 or ADH3
   Note: added for FA ester pathways (PR #190)

13. short-chain-fatty-acid-CoA ligase (propionate)
   ATP + CoA + propionate <-> AMP + diphosphate + propionyl-CoA  (cytoplasm)
   Genes: FAA1 or FAA2 or FAA3 or FAA4
   Note: added for FA ester pathways (PR #190)

14. ethyl-(2S)-lactate esterase, c
   (S)-lactate + ethanol + H+ <-> H2O + ethyl (2S)-lactate  (cytoplasm)
   Genes: IAH1
   Note: Volatile esters and polyphosphate curation (PR #337)

15. ethyl-(2R)-lactate esterase, c
   (R)-lactate + ethanol + H+ <-> H2O + ethyl (2R)-lactate  (cytoplasm)
   Genes: IAH1
   Note: Volatile esters and polyphosphate curation (PR #337)

16. diethyl-succinate esterase, c
   2 ethanol + 2 H+ + succinate <-> 2 H2O + diethyl succinate  (cytoplasm)
   Genes: IAH1
   Note: Volatile esters and polyphosphate curation (PR #337)

17. monoethyl-succinate esterase, c
   ethanol + H+ + succinate <-> H2O + monoethyl succinate  (cytoplasm)
   Genes: IAH1
   Note: Volatile esters and polyphosphate curation (PR #337)

18. ethyl-benzoate esterase, c
   ethanol + H+ + Benzoate <-> H2O + ethyl benzoate  (cytoplasm)
   Genes: IAH1
   Note: Volatile esters and polyphosphate curation (PR #337)

19. ethyl-pyruvate esterase, c
   ethanol + H+ + pyruvate <-> H2O + ethyl pyruvate  (cytoplasm)
   Genes: IAH1
   Note: Volatile esters and polyphosphate curation (PR #337)

20. benzyl-acetate esterase, c
   acetate + H+ + benzyl alcohol <-> H2O + benzyl acetate  (cytoplasm)
   Genes: IAH1
   Note: Volatile esters and polyphosphate curation (PR #337)

21. isobutyraldehyde dehydrogenase, c
   H2O + isobutyraldehyde + NAD <-> 2 H+ + NADH + isobutyrate  (cytoplasm)
   Genes: ALD4 or ALD6
   Note: Volatile esters and polyphosphate curation (PR #337)

22. ethyl-isobutyrate esterase, c
   ethanol + H+ + isobutyrate <-> H2O + ethyl isobutyrate  (cytoplasm)
   Genes: IAH1
   Note: Volatile esters and polyphosphate curation (PR #337)

23. 2-methylbutanal dehydrogenase, c
   2-methylbutanal + H2O + NAD <-> 2 H+ + NADH + 2-methylbutyrate  (cytoplasm)
   Genes: ALD4 or ALD6
   Note: Volatile esters and polyphosphate curation (PR #337)

24. ethyl-2-methylbutyrate esterase, c
   ethanol + H+ + 2-methylbutyrate <-> H2O + ethyl 2-methylbutyrate  (cytoplasm)
   Genes: IAH1
   Note: Volatile esters and polyphosphate curation (PR #337)

Subsystem: Fatty acid ester pathway